AGORA2 Streptococcus pneumoniae GA41410: Vitamin B2 metabolism
Organism: Streptococcus pneumoniae GA41410
11 reactions and 11 genes.

1. 3,4-Dihydroxy-2-butanone-4-phosphate synthase (DB4PS), EC 4.1.99.12
   D-ribulose 5-phosphate(2-) → 3,4-dihydroxy-2-butanone 4-phosphate + Formate + H+  (cytosol)
   Genes: 760811.3.2006_6.peg
   MetaNetX MNXR26412

2. riboflavin synthase (RBFSa), EC 2.5.1.9
   4-(1-D-Ribitylamino)-5-aminouracil + 3,4-dihydroxy-2-butanone 4-phosphate → 6,7-Dimethyl-8-(1-D-ribityl)lumazine + 2 H2O + phosphate  (cytosol)
   Genes: 760811.3."2004_8.peg or 760811.3.2005_8".peg
   MetaNetX MNXR82301

3. riboflavin synthase (RBFSb), EC 2.5.1.9
   2 6,7-Dimethyl-8-(1-D-ribityl)lumazine → 4-(1-D-Ribitylamino)-5-aminouracil + Riboflavin  (cytosol)
   Genes: 760811.3.2007_10.peg
   MetaNetX MNXR84099

4. Riboflavin Kinase (RBFK), EC 2.7.1.26
   ATP + Riboflavin → ADP + FMN + H+  (cytosol)
   Genes: 760811.3."1131_17_19.peg or 760811.3.1132_17_19".peg
   KEGG R00549; MetaNetX MNXR103429

5. FMN Adenylyltransferase (FMNAT), EC 2.7.7.2
   ATP + FMN + H+ → FAD + Diphosphate  (cytosol)
   Genes: 760811.3."1131_17_19.peg or 760811.3.1132_17_19".peg
   Rhea 17240; KEGG R00161; MetaNetX MNXR95501

6. diaminohydroxyphosphoribosylaminopryrimidine deaminase (25drapp) (DHPPDA2), EC 3.5.4.26
   2,5-Diamino-6-(ribosylamino)-4-(3H)-pyrimidinone 5-phosphate + H2O + H+ → 5-Amino-6-(5-phosphoribosylamino)uracil + Ammonium  (cytosol)
   Genes: 760811.3.2008_2_5.peg

7. 5-amino-6-(5-phosphoribosylamino)uracil reductase (APRAUR), EC 1.1.1.193
   5-Amino-6-(5-phosphoribosylamino)uracil + H+ + NADPH → 5-Amino-6-(5-phosphoribitylamino)uracil + NADP+  (cytosol)
   Genes: 760811.3.2008_2_5.peg
   MetaNetX MNXR745

8. Ferroxidase (FERO), EC 1.16.3.1
   4 Fe2+ + 4 H+ + O2 → 4 Fe3+ + 2 H2O  (cytosol)
   Genes: SPAR70_RS11615
   MetaNetX MNXR2250

9. GTP cyclohydrolase II (GTPCII), EC 3.5.4.25
   GTP + 3 H2O → 2,5-Diamino-6-hydroxy-4-(5-phosphoribosylamino)-pyrimidine + Formate + 2 H+ + Diphosphate  (cytosol)
   Genes: 760811.3.2006_6.peg
   MetaNetX MNXR2835

10. diaminohydroxyphosphoribosylaminopyrimidine deaminase (DHPPDA), EC 3.5.4.26
   2,5-Diamino-6-hydroxy-4-(5-phosphoribosylamino)-pyrimidine + H2O + H+ → 5-Amino-6-(5-phosphoribosylamino)uracil + Ammonium  (cytosol)
   Genes: SPAR70_RS13565 and SPAR70_RS13565
   MetaNetX MNXR82287

11. GTP diphosphokinase (GTPDPK), EC 2.7.6.5
   ATP + GTP → AMP + Guanosine 3-diphosphate 5-triphosphate + H+  (cytosol)
   Genes: SPAR70_RS11945 or SPAR70_RS09480
   MetaNetX MNXR69192